Valine, leucine and isoleucine biosynthesis in Streptococcus mitis
Subsystem of 28037.232 (emmamglass/Bacterial_Pathogens_GENRE_Database), a genome-scale metabolic model of Streptococcus mitis. It holds 17 reactions and 9 genes.
The model file names no subsystems; reactions are grouped by the subsystem or pathway that their identifiers have in BiGG, VMH, KEGG or MetaCyc, so a group may be only a fragment of its pathway.
Gene identifiers with a prefix, such as smb:smi_1825, appear to be sequence matches in KEGG and can belong to other species.

1. (S)-2-acetolactate pyruvate-lyase (carboxylating) (rxn30334_c), EC 2.2.1.6, 4.1.3.18
   2 Pyruvate + H+ => CO2 + (2S)-2-hydroxy-2-methyl-3-oxobutanoate  (cytosol)
   Genes: smb:smi_1825 or spn:SP_0446

2. (R)-2,3-Dihydroxy-3-methylbutanoate:NADP+ oxidoreductase (isomerizing) (rxn35351_c), EC 1.1.1.86
   NADPH + H+ + (2S)-2-hydroxy-2-methyl-3-oxobutanoate <=> (2R)-2,3-dihydroxy-3-methylbutanoate + NADP  (cytosol)
   Genes: smb:smi_1823

3. (R)-2,3-Dihydroxy-3-methylbutanoate hydro-lyase (rxn35527_c), EC 4.2.1.9
   (2R)-2,3-dihydroxy-3-methylbutanoate => H2O + 3-Methyl-2-oxobutanoate  (cytosol)
   Genes: snd:MYY_2047

4. 2-Isopropylmalate Synthase (rxn30151_c), EC 2.3.3.13, 4.1.3.12
   3-Methyl-2-oxobutanoate + H2O + Acetyl-CoA => 2-Isopropylmalate + CoA + H+  (cytosol)
   Genes: std:SPPN_06205

5. Isopropylmalate Isomerase (rxn27543_c), EC 4.2.1.33
   2-Isopropylmalate <=> 2-Isopropylmaleate + H2O  (cytosol)
   Genes: std:SPPN_06190 or sor:SOR_0874

6. Isopropylmalate Isomerase (rxn33015_c), EC 4.2.1.33
   3-Isopropylmalate <=> H2O + 2-Isopropylmaleate  (cytosol)
   Genes: std:SPPN_06190 or sor:SOR_0874

7. Valine--Pyruvate Aminotransferase (rxn29946_c), EC 2.6.1.66
   Pyruvate + L-Valine <=> L-Alanine + 3-Methyl-2-oxobutanoate  (cytosol)
   Genes: sgw:D7D53_07760

8. (S)-2-Acetolactate methylmutase (rxn32500_c), EC 1.1.1.86, 5.4.99.3
   (2S)-2-hydroxy-2-methyl-3-oxobutanoate <=> 2-Oxo-3-hydroxyisovalerate  (cytosol)
   Genes: smb:smi_1823

9. (R)-2,3-Dihydroxy-3-methylbutanoate:NADP+ oxidoreductase (rxn31783_c), EC 1.1.1.86
   NADP + 2,3-Dihydroxy-isovalerate <=> NADPH + H+ + 2-Oxo-3-hydroxyisovalerate  (cytosol)
   Genes: smb:smi_1823

10. (2R,3S)-3-isopropylmalate:NAD+ oxidoreductase (rxn37956_c), EC 1.1.1.85
   3-Isopropylmalate + NAD <=> 2-isopropyl-3-oxosuccinate + NADH + H+  (cytosol)
   Genes: smb:smi_1217

11. (R)-2-Methylmalate Hydro-Lyase (rxn32196_c), EC 4.2.1.35
   D-Citramalate <=> H2O + Citraconate  (cytosol)
   Genes: std:SPPN_06190 or sor:SOR_0874

12. 2-methylmaleate hydratase (rxn33387_c)
   Citraconate + H2O <=> D-erythro-3-Methylmalate  (cytosol)
   Genes: std:SPPN_06190 or sor:SOR_0874

13. (2R,3S)-3-methylmalate:NAD+ oxidoreductase (rxn32091_c), EC 1.1.1.85
   D-erythro-3-Methylmalate + NAD => NADH + CO2 + 2-Oxobutyrate  (cytosol)
   Genes: smb:smi_1217

14. Acetolactate Synthase (rxn27667_c), EC 2.2.1.6
   Pyruvate + H+ + 2-Oxobutyrate <=> CO2 + 2-Aceto-2-hydroxybutanoate  (cytosol)
   Genes: smb:smi_1825 or spn:SP_0446

15. (S)-2-Aceto-2-hydroxybutanoate:NADP+ oxidoreductase (isomerizing) (rxn32798_c), EC 1.1.1.86, 5.4.99.3
   2-Aceto-2-hydroxybutanoate <=> (R)-3-Hydroxy-3-methyl-2-oxopentanoate  (cytosol)
   Genes: smb:smi_1823

16. (R)-2,3-Dihydroxy-3-methylpentanoate:NADP+ oxidoreductase (rxn31982_c), EC 1.1.1.86
   2,3-Dihydroxy-3-methylvalerate + NADP <=> NADPH + H+ + (R)-3-Hydroxy-3-methyl-2-oxopentanoate  (cytosol)
   Genes: smb:smi_1823

17. Dihydroxy-Acid Dehydratase (rxn27818_c), EC 4.2.1.9
   2,3-Dihydroxy-3-methylvalerate => H2O + 3MOP  (cytosol)
   Genes: snd:MYY_2047

Genes: smb:smi_1825, spn:SP_0446, smb:smi_1217, std:SPPN_06205, std:SPPN_06190, sor:SOR_0874, sgw:D7D53_07760, smb:smi_1823, snd:MYY_2047